One subsystem of iCN718 strain model 405416.6, a genome-scale metabolic model of Acinetobacter baumannii strain 405416.6: 7 reactions and 8 genes.

reaction | equation | compartment | EC | gene rule | PMID
Selenocystathionine L-homocysteine-lyase (deaminating), cytosol | H2O + Selenocystathionine → H+ + Ammonium + Pyruvate + Selenohomocysteine | cytosol | 4.4.1.8 | ABAYE0405 | -
Se-Adenosylselenohomocysteine hydrolase | H2O + Se-Adenosylselenohomocysteine ⇌ Adenosine + H+ + Selenohomocysteine | cytosol | 3.3.1.1 | ABAYE1142 | -
Se-Adenosylselenohomocysteine hydrolase | H2O + Se-Adenosylselenohomocysteine → Adenosine + Selenohomocysteine | cytosol | 3.3.1.1 | - | -
Selenomethionine adenosyltransferase | ATP C10H12N5O13P3 + H2O + Selenomethionine → Phosphate + Diphosphate + Se-Adenosylselenomethionine | cytosol | 2.5.1.6 | ABAYE2118 | -
Selenate adenylyltransferase | ATP C10H12N5O13P3 + H+ + Selenate ⇌ Adenylylselenate + Diphosphate | cytosol | 2.7.7.4 | ABAYE2790 and ABAYE2791 | -
O3-Acetyl-L-serine acetate-lyase (adding hydrogen sulfide), cytosol | O-Acetyl-L-serine + Selenide → Acetate + 2 H+ + Selenocysteine | cytosol | 2.5.1.47 | ABAYE3184 or ABAYE3696 | -
Selenocysteine lyase (nadph) | NADPH + Selenocysteine ⇌ L-Alanine + NADP+ + Selenide | cytosol | - | ABAYE2250 | -

Genes: ABAYE0405, ABAYE2118, ABAYE3184, ABAYE3696, ABAYE2790, ABAYE2791, ABAYE1142, ABAYE2250

Subsystem: Selenoamino acid metabolism